One subsystem of KBase model GCF_001483385.1, a genome-scale metabolic model of Tenacibaculum dicentrarchi: 8 reactions and 7 genes.
The model file names no subsystems; reactions are grouped by the subsystem or pathway that their identifiers have in BiGG, VMH, KEGG or MetaCyc, so a group may be only a fragment of its pathway.

1. pyridoxine 5'-phosphate synthase, EC 2.6.99.2
   1-deoxy-D-xylulose5-phosphate + 3-Amino-2-oxopropyl phosphate → 2 H2O + Phosphate + H+ + Pyridoxine phosphate  (cytosol)
   Genes: AUW17_RS02050

2. Pyridoxine 5-phosphate:oxygen oxidoreductase (deaminating), EC 1.4.3.5
   O2 + Pyridoxine phosphate → Pyridoxal phosphate + H2O2  (cytosol)
   Genes: AUW17_RS02945

3. D-erythrose 4-phosphate:NAD+ oxidoreductase, EC 1.2.1.72
   H2O + NAD + D-Erythrose4-phosphate → NADH + 2 H+ + 4-Phosphoerythronate  (cytosol)
   Genes: AUW17_RS03975 and AUW17_RS07880

4. Pyridoxamine-5'-phosphate:oxygen oxidoreductase (deaminating), EC 1.4.3.5
   H2O + O2 + Pyridoxamine phosphate → NH3 + Pyridoxal phosphate + H2O2  (cytosol)
   Genes: AUW17_RS02945

5. NAD-dependent threonine 4-phosphate dehydrogenase, EC 1.1.1.262
   NAD + 4-(Phosphonooxy)-threonine ⇌ NADH + H+ + 2-Amino-3-oxo-4-phosphonooxybutyrate  (cytosol)
   Genes: AUW17_RS10885

6. O-Phospho-4-hydroxy-L-threonine phospho-lyase (adding water), EC 4.2.3.1
   H2O + 4-(Phosphonooxy)-threonine → Phosphate + 4-Hydroxy-L-threonine  (cytosol)
   Genes: AUW17_RS07290

7. O-Phospho-4-hydroxy-L-threonine:2-oxoglutarate aminotransferase, EC 2.6.1.52
   2-Oxoglutarate + 4-(Phosphonooxy)-threonine ⇌ L-Glutamate + 2-Oxo-3-hydroxy-4-phosphobutanoate  (cytosol)
   Genes: AUW17_RS07340

8. Pyridoxal 5-phosphate synthase
   L-Glutamine + Glyceraldehyde3-phosphate + D-Ribulose5-phosphate → 3 H2O + Phosphate + Pyridoxal phosphate + L-Glutamate + H+  (cytosol)

Subsystem: Vitamin B6 metabolism